Mus musculus (SchroederLabWSU/ecMMU1868-TPS): Miscellaneous (part 1 of 4)
Organism: Mus musculus
409 reactions and 121 genes.

1. Catalase A  peroxisomal (CATp), EC 1.11.1.21, 1.11.1.6
   2 Hydrogen Peroxide [peroxisome] + 0.00030617 prot_P24270 [cytoplasm] -> 2 Water [peroxisome] + Oxygen [peroxisome]
   Genes: Cat

2. Decaprenyl synthase (DPPS), EC 2.5.1.91
   Farnesyl Diphosphate + 7 Isopentenyl Diphosphate + 0.910841 prot_standard -> All Trans Decaprenyl Diphosphate + 7 Diphosphate  (cytoplasm)

3. HCO3 equilibration reaction (HCO3E_EXP_1), EC 4.2.1.1
   Carbon Dioxide + Water + 8.6779e-06 prot_P16015 -> Proton + Bicarbonate  (cytoplasm)
   Genes: Ca3

4. HCO3 equilibration reaction (reversible) (HCO3E_REV_EXP_1), EC 4.2.1.1
   Proton + Bicarbonate + 8.6779e-06 prot_P16015 -> Carbon Dioxide + Water  (cytoplasm)
   Genes: Ca3

5. HCO3 equilibration reaction (reversible) (HCO3E_REV_EXP_10), EC 4.2.1.1
   Proton + Bicarbonate + 8.96779e-06 prot_B1ARR4 -> Carbon Dioxide + Water  (cytoplasm)
   Genes: Ca6

6. HCO3 equilibration reaction (reversible) (HCO3E_REV_EXP_2), EC 4.2.1.1
   Proton + Bicarbonate + 1.17299e-05 prot_A0A0R4J0W4 -> Carbon Dioxide + Water  (cytoplasm)
   Genes: Ca12

7. HCO3 equilibration reaction (reversible) (HCO3E_REV_EXP_3), EC 4.2.1.1
   Proton + Bicarbonate + 8.724e-06 prot_Q9D6N1 -> Carbon Dioxide + Water  (cytoplasm)
   Genes: Ca13

8. HCO3 equilibration reaction (reversible) (HCO3E_REV_EXP_4), EC 4.2.1.1
   Proton + Bicarbonate + 1.03703e-05 prot_Q3U3I1 -> Carbon Dioxide + Water  (cytoplasm)
   Genes: Ca4

9. HCO3 equilibration reaction (reversible) (HCO3E_REV_EXP_5), EC 4.2.1.1
   Proton + Bicarbonate + 6.98138e-06 prot_G3XA26 -> Carbon Dioxide + Water  (cytoplasm)
   Genes: Ca7

10. HCO3 equilibration reaction (reversible) (HCO3E_REV_EXP_6), EC 4.2.1.1
   Proton + Bicarbonate + 0.160883 prot_D3Z4J8 -> Carbon Dioxide + Water  (cytoplasm)
   Genes: Ca14

11. HCO3 equilibration reaction (reversible) (HCO3E_REV_EXP_7), EC 4.2.1.1
   Proton + Bicarbonate + 2.91726e-06 prot_D3YYQ4 -> Carbon Dioxide + Water  (cytoplasm)
   Genes: Ca1

12. HCO3 equilibration reaction (reversible) (HCO3E_REV_EXP_8), EC 4.2.1.1
   Proton + Bicarbonate + 1.07923e-05 prot_A1ECK8 -> Carbon Dioxide + Water  (cytoplasm)
   Genes: Ca9

13. HCO3 equilibration reaction (reversible) (HCO3E_REV_EXP_9), EC 4.2.1.1
   Proton + Bicarbonate + 3.79551e-06 prot_A0A0A6YX78 -> Carbon Dioxide + Water  (cytoplasm)
   Genes: Ca2

14. HCO3 equilibration reaction (HCO3E_EXP_10), EC 4.2.1.1
   Carbon Dioxide + Water + 8.96779e-06 prot_B1ARR4 -> Proton + Bicarbonate  (cytoplasm)
   Genes: Ca6

15. HCO3 equilibration reaction (HCO3E_EXP_2), EC 4.2.1.1
   Carbon Dioxide + Water + 1.17299e-05 prot_A0A0R4J0W4 -> Proton + Bicarbonate  (cytoplasm)
   Genes: Ca12

16. HCO3 equilibration reaction (HCO3E_EXP_3), EC 4.2.1.1
   Carbon Dioxide + Water + 8.724e-06 prot_Q9D6N1 -> Proton + Bicarbonate  (cytoplasm)
   Genes: Ca13

17. HCO3 equilibration reaction (HCO3E_EXP_4), EC 4.2.1.1
   Carbon Dioxide + Water + 1.03703e-05 prot_Q3U3I1 -> Proton + Bicarbonate  (cytoplasm)
   Genes: Ca4

18. HCO3 equilibration reaction (HCO3E_EXP_5), EC 4.2.1.1
   Carbon Dioxide + Water + 6.98138e-06 prot_G3XA26 -> Proton + Bicarbonate  (cytoplasm)
   Genes: Ca7

19. HCO3 equilibration reaction (HCO3E_EXP_6), EC 4.2.1.1
   Carbon Dioxide + Water + 0.116038 prot_D3Z4J8 -> Proton + Bicarbonate  (cytoplasm)
   Genes: Ca14

20. HCO3 equilibration reaction (HCO3E_EXP_7), EC 4.2.1.1
   Carbon Dioxide + Water + 2.91726e-06 prot_D3YYQ4 -> Proton + Bicarbonate  (cytoplasm)
   Genes: Ca1

21. HCO3 equilibration reaction (HCO3E_EXP_8), EC 4.2.1.1
   Carbon Dioxide + Water + 1.07923e-05 prot_A1ECK8 -> Proton + Bicarbonate  (cytoplasm)
   Genes: Ca9

22. HCO3 equilibration reaction (HCO3E_EXP_9), EC 4.2.1.1
   Carbon Dioxide + Water + 3.79551e-06 prot_A0A0A6YX78 -> Proton + Bicarbonate  (cytoplasm)
   Genes: Ca2

23. HCO3 equilibration reaction, extracellular (HCO3Ee_EXP_1), EC 4.2.1.1
   Carbon Dioxide [extracellular] + Water [extracellular] + 1.17299e-05 prot_A0A0R4J0W4 [cytoplasm] -> Proton [extracellular] + Bicarbonate [extracellular]
   Genes: Ca12

24. HCO3 equilibration reaction, extracellular (reversible) (HCO3Ee_REV_EXP_1), EC 4.2.1.1
   Proton [extracellular] + Bicarbonate [extracellular] + 1.17299e-05 prot_A0A0R4J0W4 [cytoplasm] -> Carbon Dioxide [extracellular] + Water [extracellular]
   Genes: Ca12

25. HCO3 equilibration reaction, extracellular (reversible) (HCO3Ee_REV_EXP_10), EC 4.2.1.1
   Proton [extracellular] + Bicarbonate [extracellular] + 8.724e-06 prot_Q9D6N1 [cytoplasm] -> Carbon Dioxide [extracellular] + Water [extracellular]
   Genes: Ca13

26. HCO3 equilibration reaction, extracellular (reversible) (HCO3Ee_REV_EXP_2), EC 4.2.1.1
   Proton [extracellular] + Bicarbonate [extracellular] + 3.79551e-06 prot_A0A0A6YX78 [cytoplasm] -> Carbon Dioxide [extracellular] + Water [extracellular]
   Genes: Ca2

27. HCO3 equilibration reaction, extracellular (reversible) (HCO3Ee_REV_EXP_3), EC 4.2.1.1
   Proton [extracellular] + Bicarbonate [extracellular] + 1.07923e-05 prot_A1ECK8 [cytoplasm] -> Carbon Dioxide [extracellular] + Water [extracellular]
   Genes: Ca9

28. HCO3 equilibration reaction, extracellular (reversible) (HCO3Ee_REV_EXP_4), EC 4.2.1.1
   Proton [extracellular] + Bicarbonate [extracellular] + 0.160883 prot_D3Z4J8 [cytoplasm] -> Carbon Dioxide [extracellular] + Water [extracellular]
   Genes: Ca14

29. HCO3 equilibration reaction, extracellular (reversible) (HCO3Ee_REV_EXP_5), EC 4.2.1.1
   Proton [extracellular] + Bicarbonate [extracellular] + 8.96779e-06 prot_B1ARR4 [cytoplasm] -> Carbon Dioxide [extracellular] + Water [extracellular]
   Genes: Ca6

30. HCO3 equilibration reaction, extracellular (reversible) (HCO3Ee_REV_EXP_6), EC 4.2.1.1
   Proton [extracellular] + Bicarbonate [extracellular] + 2.91726e-06 prot_D3YYQ4 [cytoplasm] -> Carbon Dioxide [extracellular] + Water [extracellular]
   Genes: Ca1

31. HCO3 equilibration reaction, extracellular (reversible) (HCO3Ee_REV_EXP_7), EC 4.2.1.1
   Proton [extracellular] + Bicarbonate [extracellular] + 1.03703e-05 prot_Q3U3I1 [cytoplasm] -> Carbon Dioxide [extracellular] + Water [extracellular]
   Genes: Ca4

32. HCO3 equilibration reaction, extracellular (reversible) (HCO3Ee_REV_EXP_8), EC 4.2.1.1
   Proton [extracellular] + Bicarbonate [extracellular] + 6.98138e-06 prot_G3XA26 [cytoplasm] -> Carbon Dioxide [extracellular] + Water [extracellular]
   Genes: Ca7

33. HCO3 equilibration reaction, extracellular (reversible) (HCO3Ee_REV_EXP_9), EC 4.2.1.1
   Proton [extracellular] + Bicarbonate [extracellular] + 2.39364 prot_P28651 [cytoplasm] -> Carbon Dioxide [extracellular] + Water [extracellular]
   Genes: Ca8

34. HCO3 equilibration reaction, extracellular (HCO3Ee_EXP_10), EC 4.2.1.1
   Carbon Dioxide [extracellular] + Water [extracellular] + 8.724e-06 prot_Q9D6N1 [cytoplasm] -> Proton [extracellular] + Bicarbonate [extracellular]
   Genes: Ca13

35. HCO3 equilibration reaction, extracellular (HCO3Ee_EXP_2), EC 4.2.1.1
   Carbon Dioxide [extracellular] + Water [extracellular] + 3.79551e-06 prot_A0A0A6YX78 [cytoplasm] -> Proton [extracellular] + Bicarbonate [extracellular]
   Genes: Ca2

36. HCO3 equilibration reaction, extracellular (HCO3Ee_EXP_3), EC 4.2.1.1
   Carbon Dioxide [extracellular] + Water [extracellular] + 1.07923e-05 prot_A1ECK8 [cytoplasm] -> Proton [extracellular] + Bicarbonate [extracellular]
   Genes: Ca9

37. HCO3 equilibration reaction, extracellular (HCO3Ee_EXP_4), EC 4.2.1.1
   Carbon Dioxide [extracellular] + Water [extracellular] + 0.116038 prot_D3Z4J8 [cytoplasm] -> Proton [extracellular] + Bicarbonate [extracellular]
   Genes: Ca14

38. HCO3 equilibration reaction, extracellular (HCO3Ee_EXP_5), EC 4.2.1.1
   Carbon Dioxide [extracellular] + Water [extracellular] + 8.96779e-06 prot_B1ARR4 [cytoplasm] -> Proton [extracellular] + Bicarbonate [extracellular]
   Genes: Ca6

39. HCO3 equilibration reaction, extracellular (HCO3Ee_EXP_6), EC 4.2.1.1
   Carbon Dioxide [extracellular] + Water [extracellular] + 2.91726e-06 prot_D3YYQ4 [cytoplasm] -> Proton [extracellular] + Bicarbonate [extracellular]
   Genes: Ca1

40. HCO3 equilibration reaction, extracellular (HCO3Ee_EXP_7), EC 4.2.1.1
   Carbon Dioxide [extracellular] + Water [extracellular] + 1.03703e-05 prot_Q3U3I1 [cytoplasm] -> Proton [extracellular] + Bicarbonate [extracellular]
   Genes: Ca4

41. HCO3 equilibration reaction, extracellular (HCO3Ee_EXP_8), EC 4.2.1.1
   Carbon Dioxide [extracellular] + Water [extracellular] + 6.98138e-06 prot_G3XA26 [cytoplasm] -> Proton [extracellular] + Bicarbonate [extracellular]
   Genes: Ca7

42. HCO3 equilibration reaction, extracellular (HCO3Ee_EXP_9), EC 4.2.1.1
   Carbon Dioxide [extracellular] + Water [extracellular] + 0.444712 prot_P28651 [cytoplasm] -> Proton [extracellular] + Bicarbonate [extracellular]
   Genes: Ca8

43. HCO3 equilibration reaction (HCO3Em_EXP_1), EC 4.2.1.1
   Carbon Dioxide [mitochondrion] + Water [mitochondrion] + 1.00686e-05 prot_P23589 [cytoplasm] -> Proton [mitochondrion] + Bicarbonate [mitochondrion]
   Genes: Ca5a

44. HCO3 equilibration reaction (HCO3Em_EXP_2), EC 4.2.1.1
   Carbon Dioxide [mitochondrion] + Water [mitochondrion] + 1.08224e-05 prot_Q9QZA0 [cytoplasm] -> Proton [mitochondrion] + Bicarbonate [mitochondrion]
   Genes: Ca5b

45. HMR 5409 (HMR_5409)
   Carbonic Acid [extracellular] + 0.910841 prot_standard [cytoplasm] -> Proton [extracellular] + Bicarbonate [extracellular]

46. Carboxylesterase (HMR_8643_EXP_1)
   Cocaine + Water + 0.0774964 prot_Q6AW46 -> Benzoate + Ecgoninium Methyl Ester + Proton  (cytoplasm)
   Genes: Ces5a

47. Carboxylesterase (HMR_8643_EXP_2)
   Cocaine + Water + 0.0474307 prot_G3UYS7 -> Benzoate + Ecgoninium Methyl Ester + Proton  (cytoplasm)
   Genes: Ces3b

48. Carboxylesterase (HMR_8643_EXP_3)
   Cocaine + Water + 0.076471 prot_Q63880 -> Benzoate + Ecgoninium Methyl Ester + Proton  (cytoplasm)
   Genes: Ces3a

49. Carboxylesterase (HMR_8643_EXP_4)
   Cocaine + Water + 0.00750454 prot_F6Z9B9 -> Benzoate + Ecgoninium Methyl Ester + Proton  (cytoplasm)
   Genes: Ces2h

50. Carboxylesterase (HMR_8643_EXP_5)
   Cocaine + Water + 0.0746232 prot_Q8VCT4 -> Benzoate + Ecgoninium Methyl Ester + Proton  (cytoplasm)
   Genes: Ces1d

51. HMR 9561 (HMR_9561)
   Retinyl Palmitate [extracellular] + Water [extracellular] + 9.23823 prot_Q9CQC2 [cytoplasm] -> Proton [extracellular] + Hexadecanoate (N-C16:0) [extracellular] + Retinol [extracellular]
   Genes: Clps

52. Oxaloacetate decarboxylase (OAADC), EC 1.1.1.38, 1.1.1.40, 4.1.1.3
   Proton + Oxaloacetate + 0.910841 prot_standard -> Carbon Dioxide + Pyruvate  (cytoplasm)

53. P-Cresol Sulfate Formation from P-Cresol (PCSF)
   3'-Phosphoadenylyl Sulfate + P-Cresol + 27.6475 prot_D3Z2P8 -> Adenosine 3,5-Bismonophosphate + P-Cresol Sulfate  (cytoplasm)
   Genes: Sult1a1

54. Inorganic triphosphatase (PPA2), EC 3.6.1.25
   Water + Triphosphate + 0.910841 prot_standard -> Proton + Orthophosphate + Diphosphate  (cytoplasm)

55. Inorganic diphosphatase, endoplasmic reticulum (PPAer_EXP_1), EC 3.6.1.1
   Water [endoplasmic_reticulum] + Diphosphate [endoplasmic_reticulum] + 0.0160607 prot_P35576 [cytoplasm] -> Proton [endoplasmic_reticulum] + 2 Orthophosphate [endoplasmic_reticulum]
   Genes: G6pc1

56. Inorganic diphosphatase, endoplasmic reticulum (PPAer_EXP_2), EC 3.6.1.1
   Water [endoplasmic_reticulum] + Diphosphate [endoplasmic_reticulum] + 0.0153897 prot_Q6NSQ9 [cytoplasm] -> Proton [endoplasmic_reticulum] + 2 Orthophosphate [endoplasmic_reticulum]
   Genes: G6pc3

57. Inorganic diphosphatase, endoplasmic reticulum (PPAer_EXP_3), EC 3.6.1.1
   Water [endoplasmic_reticulum] + Diphosphate [endoplasmic_reticulum] + 0.0161433 prot_Q9Z186 [cytoplasm] -> Proton [endoplasmic_reticulum] + 2 Orthophosphate [endoplasmic_reticulum]
   Genes: G6pc2

58. Inorganic diphosphatase, nuclear (PPAn), EC 3.6.1.1
   Water [nucleus] + Diphosphate [nucleus] + 0.910841 prot_standard [cytoplasm] -> Proton [nucleus] + 2 Orthophosphate [nucleus]

59. Peroxidase (multiple substrates) (PRDXl), EC 1.11.1.21, 1.11.1.6, 1.11.1.7
   Hydrogen Peroxide [lysosome] + Methanol [lysosome] + 25.4038 prot_A0A0A0MQL9 [cytoplasm] -> Formaldehyde [lysosome] + 2 Water [lysosome]
   Genes: Mpo

60. galactan galactohydrolase (R01105), EC 3.2.1.23
   Galactan monomer 1, n-2 [extracellular] + Water [extracellular] + 2031.14 prot_Q3TAW7 [cytoplasm] -> D-Galactose [extracellular] + Galactan monomer 2, n-2 [extracellular]
   Genes: Glb1

61. Galactosylglycerol galactohydrolase Galactose metabolism EC:3.2.1.22 EC:3.2.1.23 (reversible) (r0627_REV)
   D-Galactose [extracellular] + Glycerol [extracellular] + 0.00767555 prot_A2BDV6 [cytoplasm] -> Galactosylglycerol [extracellular] + Water [extracellular]
   Genes: Gla

62. Galactosylglycerol galactohydrolase Galactose metabolism EC:3.2.1.22 EC:3.2.1.23 (r0627)
   Galactosylglycerol [extracellular] + Water [extracellular] + 0.00593589 prot_A2BDV6 [cytoplasm] -> D-Galactose [extracellular] + Glycerol [extracellular]
   Genes: Gla

63. Peroxidase (RE1050E)
   2 Cyanosulfurous Acid Anion [extracellular] + 3 Hydrogen Peroxide [extracellular] + 0.480483 prot_A7M7R7 [cytoplasm] -> 2 Cyanate [extracellular] + 2 Water [extracellular] + 6 Proton [extracellular] + 2 Sulfite [extracellular]
   Genes: Lpo

64. R group phosphotase 1 (R_group_phosphotase_1)
   0.0001 Total fatty acid + Adenosine Triphosphate + Coenzyme A + 0.910841 prot_standard -> R Total Coenzyme A + Adenosine Monophosphate + Diphosphate  (cytoplasm)

65. R group phosphotase 2 (R_group_phosphotase_2)
   R Total 2 Position + Adenosine Triphosphate + Coenzyme A + 0.910841 prot_standard -> R Total 2 Coenzyme A + Adenosine Monophosphate + Diphosphate  (cytoplasm)

66. R group phosphotase 3 (R_group_phosphotase_3)
   R Total 3 Position + Adenosine Triphosphate + Coenzyme A + 0.910841 prot_standard -> R Total 3 Coenzyme A + Adenosine Monophosphate + Diphosphate  (cytoplasm)

67. Thioredoxin (ubiquinone 10) reductase (NADPH) (TRDR2)
   Proton + Nicotinamide Adenine Dinucleotide Phosphate - Reduced + 0.812397 prot_A0A1W2P6U1 + Ubiquinone-10 -> Nicotinamide Adenine Dinucleotide Phosphate + Ubiquinol-10  (cytoplasm)
   Genes: Txnrd1

68. Thioredoxin (ubiquinone 10) reductase (NADH) (TRDR3)
   Proton + Nicotinamide Adenine Dinucleotide - Reduced + 44.7517 prot_A0A1W2P6U1 + Ubiquinone-10 -> Nicotinamide Adenine Dinucleotide + Ubiquinol-10  (cytoplasm)
   Genes: Txnrd1

69. Fe(II):oxygen oxidoreductase Porphyrin and chlorophyll metabolism EC:1.16.3.1 (r0016_EXP_1)
   4 Iron (Fe2+) [extracellular] + 4 Proton [extracellular] + Oxygen [extracellular] + 3.28493 prot_G3UXD2 [cytoplasm] -> 4 Iron (Fe3+) [extracellular] + 2 Water [extracellular]
   Genes: Cp

70. Fe(II):oxygen oxidoreductase Porphyrin and chlorophyll metabolism EC:1.16.3.1 (r0016_EXP_2)
   4 Iron (Fe2+) [extracellular] + 4 Proton [extracellular] + Oxygen [extracellular] + 9.90044 prot_A0A1B0GR60 [cytoplasm] + 7.44114 prot_A0A494B9D4 [cytoplasm] + 3.28493 prot_G3UXD2 [cytoplasm] -> 4 Iron (Fe3+) [extracellular] + 2 Water [extracellular]
   Genes: Ftl1 and Fth1 and Cp

71. Fe(II):oxygen oxidoreductase Porphyrin and chlorophyll metabolism EC:1.16.3.1 (r0016_EXP_3)
   4 Iron (Fe2+) [extracellular] + 4 Proton [extracellular] + Oxygen [extracellular] + 14.9384 prot_Q9D5H4 [cytoplasm] -> 4 Iron (Fe3+) [extracellular] + 2 Water [extracellular]
   Genes: Ftmt

72. Acetate:CoA ligase (AMP-forming) Pyruvate metabolism EC:6.2.1.1 (r0097_EXP_1)
   Acetate + Adenosine Triphosphate + Proton + 0.00233082 prot_Q8C141 -> Acetyl Adenylate + Diphosphate  (cytoplasm)
   Genes: Acss2

73. Acetyl adenylate:CoA ligase (AMP-forming) Pyruvate metabolism EC:6.2.1.1 (r0068_EXP_1)
   Acetyl Adenylate + Coenzyme A + 0.628867 prot_Q8C141 -> Acetyl Coenzyme A + Adenosine Monophosphate + Proton  (cytoplasm)
   Genes: Acss2

74. Acetyl adenylate:CoA ligase (AMP-forming) Pyruvate metabolism EC:6.2.1.1 (r0068_EXP_2)
   Acetyl Adenylate + Coenzyme A + 0.595205 prot_Q3TZ45 -> Acetyl Coenzyme A + Adenosine Monophosphate + Proton  (cytoplasm)
   Genes: Acss1

75. Acetate:CoA ligase (AMP-forming) Pyruvate metabolism EC:6.2.1.1 (r0097_EXP_2)
   Acetate + Adenosine Triphosphate + Proton + 0.00220606 prot_Q3TZ45 -> Acetyl Adenylate + Diphosphate  (cytoplasm)
   Genes: Acss1

76. Glycerol:NADP+ oxidoreductase Glycerolipid metabolism EC:1.1.1.72 EC:1.1.1.2 (r0246_EXP_1), EC 1.1.1.21, 1.1.1.372
   Glycerol [mitochondrion] + Nicotinamide Adenine Dinucleotide Phosphate [mitochondrion] + 0.0694095 prot_P45376 [cytoplasm] -> D-Glyceraldehyde [mitochondrion] + Proton [mitochondrion] + Nicotinamide Adenine Dinucleotide Phosphate - Reduced [mitochondrion]
   Genes: Akr1b1

77. D-Glyceraldehyde:NAD+ oxidoreductase Glycerolipid metabolism EC:1.2.1.3 (r0393_EXP_1)
   D-Glyceraldehyde [mitochondrion] + Water [mitochondrion] + Nicotinamide Adenine Dinucleotide [mitochondrion] + 3.85825 prot_B1ATI0 [cytoplasm] -> D-Glycerate [mitochondrion] + 2 Proton [mitochondrion] + Nicotinamide Adenine Dinucleotide - Reduced [mitochondrion]
   Genes: Aldh3a2

78. ATP:(R)-glycerate 3-phosphotransferase Glycine, serine and threonine metabolism EC:2.7.1.31 (r0340)
   Adenosine Triphosphate [mitochondrion] + D-Glycerate [mitochondrion] + 0.0439167 prot_A0A0R4J1H2 [cytoplasm] -> 3-Phospho-D-Glycerate [mitochondrion] + Adenosine Diphosphate [mitochondrion] + Proton [mitochondrion]
   Genes: Glyctk

79. D-Glyceraldehyde:NAD+ oxidoreductase Glycerolipid metabolism EC:1.2.1.3 (r0393_EXP_2)
   D-Glyceraldehyde [mitochondrion] + Water [mitochondrion] + Nicotinamide Adenine Dinucleotide [mitochondrion] + 0.192043 prot_A0A0G2JF60 [cytoplasm] -> D-Glycerate [mitochondrion] + 2 Proton [mitochondrion] + Nicotinamide Adenine Dinucleotide - Reduced [mitochondrion]
   Genes: Aldh2

80. D-Glyceraldehyde:NAD+ oxidoreductase Glycerolipid metabolism EC:1.2.1.3 (r0393_EXP_3)
   D-Glyceraldehyde [mitochondrion] + Water [mitochondrion] + Nicotinamide Adenine Dinucleotide [mitochondrion] + 0.236844 prot_Q9CZS1 [cytoplasm] -> D-Glycerate [mitochondrion] + 2 Proton [mitochondrion] + Nicotinamide Adenine Dinucleotide - Reduced [mitochondrion]
   Genes: Aldh1b1

81. D-Glyceraldehyde:NAD+ oxidoreductase Glycerolipid metabolism EC:1.2.1.3 (r0393_EXP_4)
   D-Glyceraldehyde [mitochondrion] + Water [mitochondrion] + Nicotinamide Adenine Dinucleotide [mitochondrion] + 0.2203 prot_A7VL18 [cytoplasm] -> D-Glycerate [mitochondrion] + 2 Proton [mitochondrion] + Nicotinamide Adenine Dinucleotide - Reduced [mitochondrion]
   Genes: Aldh9a1

82. D-Glyceraldehyde:NAD+ oxidoreductase Glycerolipid metabolism EC:1.2.1.3 (r0393_EXP_5)
   D-Glyceraldehyde [mitochondrion] + Water [mitochondrion] + Nicotinamide Adenine Dinucleotide [mitochondrion] + 0.0135648 prot_E9Q1G1 [cytoplasm] -> D-Glycerate [mitochondrion] + 2 Proton [mitochondrion] + Nicotinamide Adenine Dinucleotide - Reduced [mitochondrion]
   Genes: Aldh7a1

83. Glycerol:NADP+ oxidoreductase Glycerolipid metabolism EC:1.1.1.72 EC:1.1.1.2 (r0246_EXP_2), EC 1.1.1.21, 1.1.1.372
   Glycerol [mitochondrion] + Nicotinamide Adenine Dinucleotide Phosphate [mitochondrion] + 16.619 prot_Q3UJW9 [cytoplasm] -> D-Glyceraldehyde [mitochondrion] + Proton [mitochondrion] + Nicotinamide Adenine Dinucleotide Phosphate - Reduced [mitochondrion]
   Genes: Akr1a1

84. Propanoate:CoA ligase (AMP-forming) Propanoate metabolism EC:6.2.1.1 EC:6.2.1.17 (r0318_EXP_1)
   Adenosine Triphosphate + Proton + Propionate + 0.447072 prot_Q14DH7 -> Propinol Adenylate + Diphosphate  (cytoplasm)
   Genes: Acss3

85. Propinol Adenylate:Coa Ligase (AMP-Forming) Ec:6.2.1.17 Ec:6.2.1.1 (r0220_1_EXP_1)
   Propinol Adenylate + Coenzyme A + 0.594129 prot_Q14DH7 -> Adenosine Monophosphate + Proton + Propanoyl Coenzyme A  (cytoplasm)
   Genes: Acss3

86. Propinol Adenylate:Coa Ligase (AMP-Forming) Ec:6.2.1.17 Ec:6.2.1.1 (r0220_1_EXP_2)
   Propinol Adenylate + Coenzyme A + 0.628867 prot_Q8C141 -> Adenosine Monophosphate + Proton + Propanoyl Coenzyme A  (cytoplasm)
   Genes: Acss2

87. Propinol Adenylate:Coa Ligase (AMP-Forming) Ec:6.2.1.17 Ec:6.2.1.1 (r0220_1_EXP_3)
   Propinol Adenylate + Coenzyme A + 0.595205 prot_Q3TZ45 -> Adenosine Monophosphate + Proton + Propanoyl Coenzyme A  (cytoplasm)
   Genes: Acss1

88. Propanoate:CoA ligase (AMP-forming) Propanoate metabolism EC:6.2.1.1 EC:6.2.1.17 (r0318_EXP_2)
   Adenosine Triphosphate + Proton + Propionate + 0.473212 prot_Q8C141 -> Propinol Adenylate + Diphosphate  (cytoplasm)
   Genes: Acss2

89. Propanoate:CoA ligase (AMP-forming) Propanoate metabolism EC:6.2.1.1 EC:6.2.1.17 (r0318_EXP_3)
   Adenosine Triphosphate + Proton + Propionate + 0.447882 prot_Q3TZ45 -> Propinol Adenylate + Diphosphate  (cytoplasm)
   Genes: Acss1

90. Propanoate:CoA ligase (AMP-forming) Propanoate metabolism EC:6.2.1.1 EC:6.2.1.17 (r0319_EXP_1)
   Adenosine Triphosphate [mitochondrion] + Proton [mitochondrion] + Propionate [mitochondrion] + 0.447072 prot_Q14DH7 [cytoplasm] -> Propinol Adenylate [mitochondrion] + Diphosphate [mitochondrion]
   Genes: Acss3

91. Propinol Adenylate:Coa Ligase (AMP-Forming) (r0221_1_EXP_1)
   Propinol Adenylate [mitochondrion] + Coenzyme A [mitochondrion] + 0.594129 prot_Q14DH7 [cytoplasm] -> Adenosine Monophosphate [mitochondrion] + Proton [mitochondrion] + Propanoyl Coenzyme A [mitochondrion]
   Genes: Acss3

92. Propinol Adenylate:Coa Ligase (AMP-Forming) (r0221_1_EXP_2)
   Propinol Adenylate [mitochondrion] + Coenzyme A [mitochondrion] + 0.628867 prot_Q8C141 [cytoplasm] -> Adenosine Monophosphate [mitochondrion] + Proton [mitochondrion] + Propanoyl Coenzyme A [mitochondrion]
   Genes: Acss2

93. Propinol Adenylate:Coa Ligase (AMP-Forming) (r0221_1_EXP_3)
   Propinol Adenylate [mitochondrion] + Coenzyme A [mitochondrion] + 0.595205 prot_Q3TZ45 [cytoplasm] -> Adenosine Monophosphate [mitochondrion] + Proton [mitochondrion] + Propanoyl Coenzyme A [mitochondrion]
   Genes: Acss1

94. Propanoate:CoA ligase (AMP-forming) Propanoate metabolism EC:6.2.1.1 EC:6.2.1.17 (r0319_EXP_2)
   Adenosine Triphosphate [mitochondrion] + Proton [mitochondrion] + Propionate [mitochondrion] + 0.473212 prot_Q8C141 [cytoplasm] -> Propinol Adenylate [mitochondrion] + Diphosphate [mitochondrion]
   Genes: Acss2

95. Propanoate:CoA ligase (AMP-forming) Propanoate metabolism EC:6.2.1.1 EC:6.2.1.17 (r0319_EXP_3)
   Adenosine Triphosphate [mitochondrion] + Proton [mitochondrion] + Propionate [mitochondrion] + 0.447882 prot_Q3TZ45 [cytoplasm] -> Propinol Adenylate [mitochondrion] + Diphosphate [mitochondrion]
   Genes: Acss1

96. Lactose 6-phosphate galactohydrolase Galactose metabolism EC:3.2.1.23 (r0380)
   Lactose-6P [extracellular] + Water [extracellular] + 2031.14 prot_Q3TAW7 [cytoplasm] -> Lactose [extracellular] + Orthophosphate [extracellular]
   Genes: Glb1

97. Pyruvate:[dihydrolipoyllysine-residue acetyltransferase]-lipoyllysine 2-oxidoreductase (decarboxylating, acceptor-acetylating) EC:1.2.4.1 (r0383_EXP_1)
   Proton [mitochondrion] + Lipoamide [mitochondrion] + 0.343602 prot_P35486 [cytoplasm] + 0.309466 prot_Q9D051 [cytoplasm] + Pyruvate [mitochondrion] -> S-Acetyldihydrolipoamide [mitochondrion] + Carbon Dioxide [mitochondrion]
   Genes: Pdha1 and Pdhb

98. Acetyl-CoA:enzyme N6-(dihydrolipoyl)lysine S-acetyltransferase Glycolysis / Gluconeogenesis / Alanine and aspartate metabolism / Pyruvate metabolism EC:2.3.1.12 (r0555), EC 2.3.1.168
   S-Acetyldihydrolipoamide [mitochondrion] + Coenzyme A [mitochondrion] + 7.86366 prot_Q8BMF4 [cytoplasm] -> Acetyl Coenzyme A [mitochondrion] + Dihydrolipoamide [mitochondrion]
   Genes: Dlat

99. Pyruvate:[dihydrolipoyllysine-residue acetyltransferase]-lipoyllysine 2-oxidoreductase (decarboxylating, acceptor-acetylating) EC:1.2.4.1 (r0383_EXP_2)
   Proton [mitochondrion] + Lipoamide [mitochondrion] + 0.17252 prot_P35487 [cytoplasm] + Pyruvate [mitochondrion] -> S-Acetyldihydrolipoamide [mitochondrion] + Carbon Dioxide [mitochondrion]
   Genes: Pdha2

100. 3-methyl-2-oxobutanoate:[dihydrolipoyllysine-residue (2-methylpropanoyl)transferase] lipoyllysine 2-oxidoreductase (decarboxylating, acceptor-2-methylpropanoylating) EC:1.2.4.4 (r0385)
   3-Methyl-2-Oxobutanoate [mitochondrion] + Proton [mitochondrion] + Lipoamide [mitochondrion] + 0.3263 prot_A0A0U1RPK5 [cytoplasm] + 0.442553 prot_D3Z7E7 [cytoplasm] + 1.26714 prot_Q6P3A8 [cytoplasm] -> S-(2-Methylpropanoyl)-Dihydrolipoamide [mitochondrion] + Carbon Dioxide [mitochondrion]
   Genes: Bckdha and Bckdhb and Tmem91

101. 4-methyl-2-oxopentanoate:[dihydrolipoyllysine-residue (2-methylpropanoyl)transferase] lipoyllysine 2-oxidoreductase (decarboxylating, acceptor-2-methylpropanoylating) EC:1.2.4.4 (r0386)
   4-Methyl-2-Oxopentanoate [mitochondrion] + Proton [mitochondrion] + Lipoamide [mitochondrion] + 0.3263 prot_A0A0U1RPK5 [cytoplasm] + 0.442553 prot_D3Z7E7 [cytoplasm] + 1.26714 prot_Q6P3A8 [cytoplasm] -> S-(3-Methylbutanoyl)-Dihydrolipoamide [mitochondrion] + Carbon Dioxide [mitochondrion]
   Genes: Bckdha and Bckdhb and Tmem91

102. 3-methylbutanoyl-CoA:enzyme N6-(dihydrolipoyl)lysine S-(3-methylbutanoyl)transferase Valine, leucine and isoleucine degradation EC:2.3.1.168 (r0656)
   S-(3-Methylbutanoyl)-Dihydrolipoamide [mitochondrion] + Coenzyme A [mitochondrion] + 4.31559 prot_Q7TND9 [cytoplasm] -> Dihydrolipoamide [mitochondrion] + Isovaleryl Coenzyme A [mitochondrion]
   Genes: Dbt

103. Isomaltose 6-Alpha-D-Glucanohydrolase (r0390_1)
   Water [extracellular] + Isomaltose, Brachiose [extracellular] + 1.63588 prot_P31240 [cytoplasm] -> 2 D-Glucose [extracellular]
   Genes: Sis Closed in the default model.

104. 2-Oxoadipate:lipoamde 2-oxidoreductase(decarboxylating and acceptor-succinylating) Lysine degradation EC:1.2.4.2 (r0451)
   2-Oxoadipate [mitochondrion] + Proton [mitochondrion] + Lipoamide [mitochondrion] + 23.6167 prot_Q60597 [cytoplasm] -> S-Glutaryldihydrolipoamide [mitochondrion] + Carbon Dioxide [mitochondrion]
   Genes: Ogdh

105. Glutaryl-CoA:dihydrolipoamide S-succinyltransferase Lysine degradation EC:2.3.1.61 (r0557)
   S-Glutaryldihydrolipoamide [mitochondrion] + Coenzyme A [mitochondrion] + 4.64507 prot_A0A1Y7VN44 [cytoplasm] -> Dihydrolipoamide [mitochondrion] + Glutaryl Coenzyme A [mitochondrion]
   Genes: Dlst

106. Phenylacetaldehyde:NAD+ oxidoreductase Phenylalanine metabolism / Styrene degradation EC:1.2.1.5 EC:1.2.1.39 (r0546_EXP_1)
   Water [mitochondrion] + Nicotinamide Adenine Dinucleotide [mitochondrion] + Phenylacetaldehyde [mitochondrion] + 0.394003 prot_Q3TX25 [cytoplasm] -> 2 Proton [mitochondrion] + Nicotinamide Adenine Dinucleotide - Reduced [mitochondrion] + Phenylacetate [mitochondrion]
   Genes: Aldh3b1

107. Phenylacetaldehyde:NAD+ oxidoreductase Phenylalanine metabolism / Styrene degradation EC:1.2.1.5 EC:1.2.1.39 (r0546_EXP_2)
   Water [mitochondrion] + Nicotinamide Adenine Dinucleotide [mitochondrion] + Phenylacetaldehyde [mitochondrion] + 0.306871 prot_B7ZN13 [cytoplasm] -> 2 Proton [mitochondrion] + Nicotinamide Adenine Dinucleotide - Reduced [mitochondrion] + Phenylacetate [mitochondrion]
   Genes: Aldh3a1

108. Phenylacetaldehyde:NAD+ oxidoreductase Phenylalanine metabolism / Styrene degradation EC:1.2.1.5 EC:1.2.1.39 (r0546_EXP_3)
   Water [mitochondrion] + Nicotinamide Adenine Dinucleotide [mitochondrion] + Phenylacetaldehyde [mitochondrion] + 0.21988 prot_A0A087WS45 [cytoplasm] -> 2 Proton [mitochondrion] + Nicotinamide Adenine Dinucleotide - Reduced [mitochondrion] + Phenylacetate [mitochondrion]
   Genes: Aldh3b3

109. Phenylacetaldehyde:NAD+ oxidoreductase Phenylalanine metabolism / Styrene degradation EC:1.2.1.5 EC:1.2.1.39 (r0546_EXP_4)
   Water [mitochondrion] + Nicotinamide Adenine Dinucleotide [mitochondrion] + Phenylacetaldehyde [mitochondrion] + 0.29435 prot_E9Q3E1 [cytoplasm] -> 2 Proton [mitochondrion] + Nicotinamide Adenine Dinucleotide - Reduced [mitochondrion] + Phenylacetate [mitochondrion]
   Genes: Aldh3b2

110. Phenylacetaldehyde:NAD+ oxidoreductase Phenylalanine metabolism / Styrene degradation EC:1.2.1.5 EC:1.2.1.39 (r0546_EXP_5)
   Water [mitochondrion] + Nicotinamide Adenine Dinucleotide [mitochondrion] + Phenylacetaldehyde [mitochondrion] + 3.24983 prot_Q3UIA4 [cytoplasm] -> 2 Proton [mitochondrion] + Nicotinamide Adenine Dinucleotide - Reduced [mitochondrion] + Phenylacetate [mitochondrion]
   Genes: Aldh1a3

111. Aldehyde:NADP+ oxidoreductase Phenylalanine metabolism EC:1.2.1.5 (r0548_EXP_1), EC 1.2.1.19
   Water [mitochondrion] + Nicotinamide Adenine Dinucleotide Phosphate [mitochondrion] + Phenylacetaldehyde [mitochondrion] + 0.394003 prot_Q3TX25 [cytoplasm] -> 2 Proton [mitochondrion] + Nicotinamide Adenine Dinucleotide Phosphate - Reduced [mitochondrion] + Phenylacetate [mitochondrion]
   Genes: Aldh3b1

112. Aldehyde:NADP+ oxidoreductase Phenylalanine metabolism EC:1.2.1.5 (r0548_EXP_2), EC 1.2.1.19
   Water [mitochondrion] + Nicotinamide Adenine Dinucleotide Phosphate [mitochondrion] + Phenylacetaldehyde [mitochondrion] + 0.306871 prot_B7ZN13 [cytoplasm] -> 2 Proton [mitochondrion] + Nicotinamide Adenine Dinucleotide Phosphate - Reduced [mitochondrion] + Phenylacetate [mitochondrion]
   Genes: Aldh3a1